Path2Models BMID000000142617: Pantothenate and CoA biosynthesis
Organism: Roseburia intestinalis M50/1
17 reactions and 14 genes.
The model assigns no subsystems; reactions are grouped by the KEGG pathway of their KEGG reaction, so a group may be only a fragment of its pathway. Arrows are two-way because the pipeline did not curate directions.

1. pyruvate:pyruvate acetaldehydetransferase (decarboxylating), EC 2.2.1.6, 4.1.3.18
   H(+) + 2 pyruvate <=> CO(2) + 2-acetyllactate  (intracellular)
   Genes: ROI_13130 or ROI_24400 or ROI_35410
   KEGG R00006, R00226

2. 2,3-Dihydroxy-3-methylbutanoate:NADP+ oxidoreductase (isomerizing), EC 1.1.1.86
   H(+) + 2-acetyllactate + NADPH <=> NADP(+) + 2,3-dihydroxy-3-methylbutanoate  (intracellular)
   Genes: ROI_24390
   KEGG R03051, R04439

3. 2,3-Dihydroxy-3-methylbutanoate hydro-lyase, EC 4.2.1.9
   2,3-dihydroxy-3-methylbutanoate <=> H2O + 3-methyl-2-oxobutanoate  (intracellular)
   Genes: ROI_06880 or ROI_13120
   KEGG R01209, R04441

4. L-Valine:2-oxoglutarate aminotransferase, EC 2.6.1.42, 2.6.1.6
   3-methyl-2-oxobutanoate + L-glutamate <=> L-valine zwitterion + 2-oxoglutarate  (intracellular)
   Genes: ROI_00500
   KEGG R01214

5. 5,10-Methylenetetrahydrofolate:3-methyl-2-oxobutanoate hydroxymethyltransferase, EC 2.1.2.11
   (6R)-5,10-methylenetetrahydrofolate + H2O + 3-methyl-2-oxobutanoate <=> (6S)-5,6,7,8-tetrahydrofolate + 2-dehydropantoate  (intracellular)
   Genes: ROI_32340
   KEGG R01226

6. L-aspartate 1-carboxy-lyase (beta-alanine-forming), EC 4.1.1.11, 4.1.1.15
   H(+) + L-aspartate(1-) <=> CO(2) + beta-alanine zwitterion  (intracellular)
   Genes: ROI_32320
   KEGG R00489

7. (R)-Pantoate:beta-alanine ligase (AMP-forming), EC 6.3.2.1
   H(+) + diphosphate(3-) + AMP + (R)-pantothenate <=> beta-alanine zwitterion + ATP + (R)-pantoate  (intracellular)
   Genes: ROI_32330
   KEGG R02473

8. Pantothenate amidohydrolase, EC 3.5.1.22
   H2O + (R)-pantothenate <=> beta-alanine zwitterion + (R)-pantoate  (intracellular)
   Genes: ROI_32330
   KEGG R02474

9. N-[(R)-4'-Phosphopantothenoyl]-L-cysteine carboxy-lyase, EC 4.1.1.36
   H(+) + N-[(R)-4-phosphonatopantothenoyl]-L-cysteinate <=> CO(2) + D-pantetheine 4'-phosphate  (intracellular)
   Genes: ROI_07610
   KEGG R03269

10. ATP:pantothenate 4'-phosphotransferase, EC 2.7.1.33, 2.7.1.34
   H(+) + D-pantetheine 4'-phosphate + ADP <=> pantetheine + ATP  (intracellular)
   Genes: ROI_05580
   KEGG R02971

11. ATP:pantetheine-4'-phosphate adenylyltransferase, EC 2.7.7.3
   H(+) + ATP + D-pantetheine 4'-phosphate <=> diphosphate(3-) + 3'-dephospho-CoA(2-)  (intracellular)
   Genes: ROI_23530
   KEGG R03035

12. ATP:dephospho-CoA 3'-phosphotransferase, EC 2.7.1.24
   H(+) + CoA + ADP <=> ATP + 3'-dephospho-CoA(2-)  (intracellular)
   Genes: ROI_10380
   KEGG R00130

13. Dephospho-CoA nucleotidohydrolase, EC 3.6.1.9
   H2O + 3'-dephospho-CoA(2-) <=> 2 H(+) + AMP + D-pantetheine 4'-phosphate  (intracellular)
   Genes: ROI_23530
   KEGG R03036

14. (R)-4'-Phosphopantothenate:L-cysteine ligase, EC 6.3.2.5
   H(+) + diphosphate(3-) + AMP + N-[(R)-4-phosphonatopantothenoyl]-L-cysteinate <=> ATP + (R)-4'-phosphopantothenate + L-cysteine zwitterion  (intracellular)
   Genes: ROI_07610
   KEGG R04230

15. (R)-4'-Phosphopantothenate:L-cysteine ligase, EC 6.3.2.5
   (R)-4'-phosphopantothenate + L-cysteine zwitterion + CTP(3-) <=> H(+) + diphosphate(3-) + CMP + N-[(R)-4-phosphonatopantothenoyl]-L-cysteinate  (intracellular)
   Genes: ROI_07610
   KEGG R04231

16. ATP:pantothenate 4'-phosphotransferase, EC 2.7.1.33
   H(+) + N-[(R)-4-phosphonatopantothenoyl]-L-cysteinate + ADP <=> ATP + N-[(R)-pantothenoyl]-L-cysteinate  (intracellular)
   Genes: ROI_05580
   KEGG R04391

17. ATP:pantothenate 4'-phosphotransferase, EC 2.7.1.33
   H(+) + (R)-4'-phosphopantothenate + ADP <=> ATP + (R)-pantothenate  (intracellular)
   Genes: ROI_05580
   KEGG R03018